A KEGG organism pathway
Organism: Amycolatopsis sp. AA4 (Prokaryotes > Bacteria > Actinomycetota > Amycolatopsis) (part 2 of 3)
Derived from the reference map by orthology, which does not show that the pathway is active here.

## Reaction sequence 21 (genes listed for only part of it)
Step 1: Octaketide bicyclic intermediate <=> (S)-Chiral alcohol. Octaketide bicyclic intermediate + NADPH + H+ <=> (S)-Chiral alcohol + NADP+ (R09306, EC 1.1.1.-). Catalysed by ketoreductase RED1: CU254_34485.
Step 2: (S)-Chiral alcohol <=> (S)-Hemiketal (R09307). Catalysed by ketoreductase RED1: CU254_34485.
Step 3: (S)-Hemiketal <=> (S)-DNPA. (S)-Hemiketal <=> (S)-DNPA + H2O (R09308, EC 4.2.1.-). Catalysed by ketoreductase RED1: CU254_34485; dehydratase: CU254_26650.
Step 4: (S)-DNPA <=> 6-Deoxydihydrokalafungin. Reaction R06695. No gene is listed for this step.
Step 5: 6-Deoxydihydrokalafungin => Dihydrokalafungin. Reaction R09314 then R05705 then R06696. No gene is listed for this step.

## Reaction sequence 22 (genes listed for only part of it)
Step 1: dTDP-4-oxo-6-deoxy-D-glucose <=> dTDP-3,4-dioxo-2,6-dideoxy-D-glucose. dTDP-4-oxo-6-deoxy-D-glucose <=> dTDP-3,4-dioxo-2,6-dideoxy-D-glucose + H2O (R05518, EC 4.2.1.159). Catalysed by dTDP-4-dehydro-6-deoxy-alpha-D-glucopyranose 2,3-dehydratase: CU254_17440.
Step 2: dTDP-3,4-dioxo-2,6-dideoxy-D-glucose <=> dTDP-3-amino-2,3,6-trideoxy-4-keto-D-glucose. dTDP-3,4-dioxo-2,6-dideoxy-D-glucose + L-Glutamate <=> dTDP-3-amino-2,3,6-trideoxy-4-keto-D-glucose + 2-Oxoglutarate (R06631, EC 2.6.1.-). Catalysed by dTDP-3-amino-2,3,6-trideoxy-4-keto-D-glucose/dTDP-3-amino-3,4,6-trideoxy-alpha-D-glucose/dTDP-2,6-dideoxy-D-kanosamine transaminase: CU254_17445.
Step 3: dTDP-3-amino-2,3,6-trideoxy-4-keto-D-glucose <=> dTDP-3-N,N-dimethylamino-2,3,6-trideoxy-4-keto-D-glucose. Reaction R11045. No gene is listed for this step.
Step 4: dTDP-3-N,N-dimethylamino-2,3,6-trideoxy-4-keto-D-glucose <=> dTDP-3-N,N-dimethylamino-4-oxo-2,3,6-trideoxy-L-allose (R11046, EC 5.1.3.-). Catalysed by 5-epimerase: CU254_32330.
Step 5: dTDP-3-N,N-dimethylamino-4-oxo-2,3,6-trideoxy-L-allose <=> dTDP-L-megosamine. Reaction R11047. No gene is listed for this step.

## Reaction sequence 23 (genes listed for only part of it)
Step 1: L-Glutamate + L-Cysteine => gamma-L-Glutamyl-L-cysteine. ATP + L-Glutamate + L-Cysteine <=> ADP + Orthophosphate + gamma-L-Glutamyl-L-cysteine (R00894, EC 6.3.2.2). Catalysed by glutamate---cysteine ligase: CU254_17945.
Step 2: New starting compound: L-Histidine => Hercynine. L-Histidine + 3 S-Adenosyl-L-methionine + H+ <=> Hercynine + 3 S-Adenosyl-L-homocysteine (R01169, EC 2.1.1.44). Catalysed by L-histidine Nalpha-methyltransferase: egtD (CU254_17960).
Step 3: gamma-L-Glutamyl-L-cysteine + Hercynine => gamma-L-Glutamyl-S-(hercyn-2-yl)-L-cysteine S-oxide. Hercynine + gamma-L-Glutamyl-L-cysteine + Oxygen <=> gamma-L-Glutamyl-S-(hercyn-2-yl)-L-cysteine S-oxide + H2O (R11013, EC 1.14.99.50). Catalysed by gamma-glutamyl hercynylcysteine S-oxide synthase: CU254_17950.
Step 4: gamma-L-Glutamyl-S-(hercyn-2-yl)-L-cysteine S-oxide => S-(Hercyn-2-yl)-L-cysteine S-oxide. gamma-L-Glutamyl-S-(hercyn-2-yl)-L-cysteine S-oxide + H2O <=> S-(Hercyn-2-yl)-L-cysteine S-oxide + L-Glutamate (R11021, EC 3.5.1.118). Catalysed by gamma-glutamyl hercynylcysteine S-oxide hydrolase: egtC (CU254_17955).
Step 5: S-(Hercyn-2-yl)-L-cysteine S-oxide => Ergothioneine. Reaction R11023. No gene is listed for this step.

## Reaction sequence 24 (genes listed for only part of it)
Step 1: Malonyl-CoA <=> 2-Hydroxy-5-methyl-1-naphthoate. Reaction R11125. No gene is listed for this step.
Step 2: 2-Hydroxy-5-methyl-1-naphthoate <=> 2,7-Dihydroxy-5-methyl-1-naphthoate. 2-Hydroxy-5-methyl-1-naphthoate + 2 Reduced ferredoxin + 2 H+ + Oxygen <=> 2,7-Dihydroxy-5-methyl-1-naphthoate + 2 Oxidized ferredoxin + H2O (R10796, EC 1.14.15.31). Catalysed by 2-hydroxy-5-methyl-1-naphthoate 7-hydroxylase: CU254_13715, CU254_41355.
Step 3: 2,7-Dihydroxy-5-methyl-1-naphthoate <=> 2-Hydroxy-7-methoxy-5-methyl-1-naphthoate. S-Adenosyl-L-methionine + 2,7-Dihydroxy-5-methyl-1-naphthoate <=> S-Adenosyl-L-homocysteine + 2-Hydroxy-7-methoxy-5-methyl-1-naphthoate (R10963, EC 2.1.1.303). Catalysed by 2,7-dihydroxy-5-methyl-1-naphthoate 7-O-methyltransferase: CU254_34420.
Step 4: 2-Hydroxy-7-methoxy-5-methyl-1-naphthoate <=> 2-Hydroxy-7-methoxy-5-methyl-1-naphthoyl-CoA. Reaction R10771. No gene is listed for this step.

## Reaction sequence 25 (genes listed for only part of it)
Step 1: Lycopene <=> gamma-Carotene (R05341, EC 5.5.1.19). Catalysed by lycopene beta-cyclase: CU254_11880.
Step 2: gamma-Carotene <=> beta-Carotene (R03824, EC 5.5.1.19). Catalysed by lycopene beta-cyclase: CU254_11880.
Step 3: beta-Carotene <=> beta-Cryptoxanthin. Reaction R07558. No gene is listed for this step.
Step 4: beta-Cryptoxanthin <=> Zeaxanthin. Reaction R07559. No gene is listed for this step.

## Further reactions
* 7,9,12-Octaketide intermediate 3 <=> Octaketide bicyclic intermediate. 7,9,12-Octaketide intermediate 3 <=> Octaketide bicyclic intermediate + H2O (R09305, EC 4.-.-.-). Catalysed by cyclase: CU254_00730, CU254_30580, CU254_34460.
* OPC8-CoA <=> trans-2-Enoyl-OPC8-CoA. OPC8-CoA + FAD <=> trans-2-Enoyl-OPC8-CoA + FADH2 (R07888, EC 1.3.3.6). Catalysed by acyl-CoA oxidase: CU254_32935.
* 3-Oxo-OPC8-CoA <=> OPC6-CoA. OPC6-CoA + Acetyl-CoA <=> CoA + 3-Oxo-OPC8-CoA (R07891, EC 2.3.1.16). Catalysed by acetyl-CoA acyltransferase: CU254_10550, CU254_23935, CU254_11035, CU254_17260.
* OPC6-CoA <=> trans-2-Enoyl-OPC6-CoA. OPC6-CoA + FAD <=> trans-2-Enoyl-OPC6-CoA + FADH2 (R07892, EC 1.3.3.6). Catalysed by acyl-CoA oxidase: CU254_32935.
* 3-Oxo-OPC6-CoA <=> OPC4-CoA. OPC4-CoA + Acetyl-CoA <=> CoA + 3-Oxo-OPC6-CoA (R07895, EC 2.3.1.16). Catalysed by acetyl-CoA acyltransferase: CU254_10550, CU254_23935, CU254_11035, CU254_17260.
* OPC4-CoA <=> trans-2-Enoyl-OPC4-CoA. OPC4-CoA + FAD <=> trans-2-Enoyl-OPC4-CoA + FADH2 (R07896, EC 1.3.3.6). Catalysed by acyl-CoA oxidase: CU254_32935.
* 3-Oxo-OPC4-CoA <=> (+)-7-Isojasmonic acid CoA. (+)-7-Isojasmonic acid CoA + Acetyl-CoA <=> CoA + 3-Oxo-OPC4-CoA (R07899, EC 2.3.1.16). Catalysed by acetyl-CoA acyltransferase: CU254_10550, CU254_23935, CU254_11035, CU254_17260.
* Acetyl-CoA <=> Acetoacetyl-CoA. 2 Acetyl-CoA <=> CoA + Acetoacetyl-CoA (R00238, EC 2.3.1.16, 2.3.1.9). Catalysed by acetyl-CoA C-acetyltransferase: CU254_06350, CU254_10550, CU254_10570, CU254_18700, CU254_23935, CU254_24000, CU254_32095, CU254_33070, CU254_38690; acetyl-CoA acyltransferase: CU254_10550, CU254_23935, CU254_11035, CU254_17260.
* trans-Anhydromevalonate 5-phosphate <=> Isopentenyl phosphate. trans-Anhydromevalonate 5-phosphate <=> Isopentenyl phosphate + CO2 (R12895, EC 4.1.1.126). Catalysed by flavin prenyltransferase: CU254_23080.
* Chorismate <=> 2-Amino-2-deoxyisochorismate. 2-Amino-2-deoxyisochorismate + L-Glutamate <=> Chorismate + L-Glutamine (R08956, EC 2.6.1.86). Catalysed by 2-amino-4-deoxychorismate synthase: CU254_36715.
* 2-Amino-2-deoxyisochorismate <=> (5S,6S)-6-Amino-5-hydroxycyclohexa-1,3-diene-1-carboxylate. 2-Amino-2-deoxyisochorismate + H2O <=> (5S,6S)-6-Amino-5-hydroxycyclohexa-1,3-diene-1-carboxylate + Pyruvate (R11463, EC 3.3.2.15). Catalysed by trans-2,3-dihydro-3-hydroxyanthranilic acid synthase: CU254_36750.
* 5-Methylphenazine-1-carboxylate <=> Pyocyanine. 5-Methylphenazine-1-carboxylate + NADH + Oxygen <=> Pyocyanine + NAD+ + CO2 + H2O (R11346, EC 1.14.13.218). Catalysed by 5-methylphenazine-1-carboxylate 1-monooxygenase: CU254_21595.
* 2-Phosphoglycolate <=> Glycolate. 2-Phosphoglycolate + H2O <=> Glycolate + Orthophosphate (R01334, EC 3.1.3.18). Catalysed by phosphoglycolate phosphatase: CU254_17630, CU254_35185.
* Glycolate + Oxygen <=> Glyoxylate + Hydrogen peroxide (R00475, EC 1.1.3.15). Catalysed by glycolate dehydrogenase FAD-linked subunit: CU254_08265, CU254_32055, CU254_38125.
* Hydrogen peroxide <=> Oxygen. 2 Hydrogen peroxide <=> Oxygen + 2 H2O (R00009, EC 1.11.1.6). Catalysed by catalase: CU254_13800.
* Glyoxylate + L-Glutamate <=> 2-Oxoglutarate + Glycine. Glycine + 2-Oxoglutarate <=> Glyoxylate + L-Glutamate (R00372, EC 2.6.1.-). Catalysed by 2-aminoadipate transaminase: CU254_39230.
* Glycine <=> L-Serine. 5,10-Methylenetetrahydrofolate + Glycine + H2O <=> Tetrahydrofolate + L-Serine (R00945, EC 2.1.2.1). Catalysed by glycine hydroxymethyltransferase: CU254_07400, glyA (CU254_36440).
* Hydroxypyruvate <=> D-Glycerate. D-Glycerate + NAD+ <=> Hydroxypyruvate + NADH + H+ (R01388, EC 1.1.1.26). Catalysed by glyoxylate reductase: CU254_07535.
* Glycine <=> Ammonia. Glycine + Tetrahydrofolate + NAD+ <=> 5,10-Methylenetetrahydrofolate + Ammonia + CO2 + NADH + H+ (R01221, EC 1.4.1.27). Catalysed by glycine cleavage system P protein (glycine dehydrogenase): gcvP (CU254_07385); dihydrolipoyl dehydrogenase: lpdA (CU254_08775), lpdA (CU254_28070); glycine cleavage system T protein (aminomethyltransferase): gcvT (CU254_07390); glycine cleavage system H protein: gcvH (CU254_07395), gcvH (CU254_20250).
* alpha-D-Sedoheptulopyranose 7-phosphate <=> 2-epi-5-epi-Valiolone. alpha-D-Sedoheptulopyranose 7-phosphate <=> 2-epi-5-epi-Valiolone + Orthophosphate (R10937, EC 4.2.3.152). Catalysed by 2-epi-5-epi-valiolone synthase: CU254_12845.
* 4-Hydroxy-3-polyprenylbenzoate <=> 2-Polyprenylphenol. 2-Polyprenylphenol + CO2 <=> 4-Hydroxy-3-polyprenylbenzoate (R04985, EC 4.1.1.98). Catalysed by flavin prenyltransferase: CU254_23080.
* 2-Methoxy-6-all-trans-polyprenyl-1,4-benzoquinol <=> 5-Methoxy-2-methyl-3-(all-trans-polyprenyl)benzene-1,4-diol. S-Adenosyl-L-methionine + 2-Methoxy-6-all-trans-polyprenyl-1,4-benzoquinol <=> S-Adenosyl-L-homocysteine + 5-Methoxy-2-methyl-3-(all-trans-polyprenyl)benzene-1,4-diol (R09737, EC 2.1.1.201). Catalysed by demethylmenaquinone methyltransferase / 2-methoxy-6-polyprenyl-1,4-benzoquinol methylase: CU254_01330.
* D-Fructose 6-phosphate <=> D-Mannose 6-phosphate. D-Mannose 6-phosphate <=> D-Fructose 6-phosphate (R00772, EC 5.3.1.8). Catalysed by mannose-6-phosphate isomerase: CU254_06430, manA (CU254_32605).
* D-Mannose 6-phosphate <=> D-Mannose 1-phosphate (R01818, EC 5.4.2.8). Catalysed by phosphomannomutase: CU254_03085, CU254_32620.
* D-Mannose 1-phosphate <=> GDP-mannose. GTP + D-Mannose 1-phosphate <=> Diphosphate + GDP-mannose (R00885, EC 2.7.7.13). Catalysed by mannose-1-phosphate guanylyltransferase: CU254_03550.
* L-Galactose <=> L-Galactono-1,4-lactone. L-Galactose + NAD+ <=> L-Galactono-1,4-lactone + NADH + H+ (R07675, EC 1.1.1.122). Catalysed by D-threo-aldose 1-dehydrogenase: CU254_07505.
* Anthranilate <=> Anthraniloyl-CoA. ATP + Anthranilate + CoA <=> AMP + Diphosphate + Anthraniloyl-CoA (R00982, EC 6.2.1.32). Catalysed by 2-aminobenzoate-CoA ligase: CU254_13360.
* Anthraniloyl-CoA <=> 2-Methylquinolin-4-ol. Anthraniloyl-CoA + 2 Malonyl-CoA <=> 2-Methylquinolin-4-ol + 3 CO2 + 3 CoA (R12049, EC 2.3.1.-). Catalysed by acyl carrier protein: CU254_00240, CU254_08555, CU254_21745.
* Indoleglycerol phosphate <=> Indole. Indoleglycerol phosphate <=> Indole + D-Glyceraldehyde 3-phosphate (R02340, EC 4.2.1.20). Catalysed by tryptophan synthase alpha chain: CU254_09340, trpA; tryptophan synthase beta chain: trpB; tryptophan synthase beta chain: CU254_28295.
* L-Methionine <=> S-Adenosyl-L-methionine. Orthophosphate + Diphosphate + S-Adenosyl-L-methionine <=> ATP + L-Methionine + H2O (R00177, EC 2.5.1.6). Catalysed by S-adenosylmethionine synthetase: CU254_11525.
* L-4-Hydroxyphenylglycine + L-Arginine + L-Serine <=> Nocardicin G. 5 ATP + 3 L-4-Hydroxyphenylglycine + L-Arginine + L-Serine + H2O <=> 5 AMP + 5 Diphosphate + Nocardicin G + L-4-Hydroxyphenylglycyl-L-arginine (R10880). Catalysed by MbtH protein: CU254_12970, CU254_16025, CU254_16105, CU254_20490.
* O-Phospho-L-serine <=> N-[(2S)-2-Amino-2-carboxyethyl]-L-glutamate. O-Phospho-L-serine + L-Glutamate <=> N-[(2S)-2-Amino-2-carboxyethyl]-L-glutamate + Orthophosphate (R11705, EC 2.5.1.140). Catalysed by N-(2-amino-2-carboxyethyl)-L-glutamate synthase: CU254_23745.
* Phosphoenolpyruvate <=> 3-Phosphonopyruvate (R00661, EC 5.4.2.9). Catalysed by phosphoenolpyruvate phosphomutase: CU254_05890.
* dTDP-3-methyl-4-oxo-2,6-dideoxy-D-glucose <=> dTDP-3-methyl-4-oxo-2,6-dideoxy-L-allose (R08934, EC 5.1.3.-). Catalysed by 5-epimerase: CU254_32330.
* dTDP-4-oxo-2,6-dideoxy-D-allose <=> dTDP-4-oxo-2,6-dideoxy-L-mannose (R06433, EC 5.1.3.-). Catalysed by 5-epimerase: CU254_32330.
* dTDP-3-oxo-4,6-dideoxy-D-glucose <=> dTDP-3-amino-3,4,6-trideoxy-D-glucose. dTDP-3-oxo-4,6-dideoxy-D-glucose + L-Glutamate <=> dTDP-3-amino-3,4,6-trideoxy-D-glucose + 2-Oxoglutarate (R06426, EC 2.6.1.106). Catalysed by dTDP-3-amino-2,3,6-trideoxy-4-keto-D-glucose/dTDP-3-amino-3,4,6-trideoxy-alpha-D-glucose/dTDP-2,6-dideoxy-D-kanosamine transaminase: CU254_17445.
* dTDP-3-oxo-2,6-dideoxy-D-glucose <=> dTDP-2,6-dideoxy-D-kanosamine (R08928). Catalysed by dTDP-3-amino-2,3,6-trideoxy-4-keto-D-glucose/dTDP-3-amino-3,4,6-trideoxy-alpha-D-glucose/dTDP-2,6-dideoxy-D-kanosamine transaminase: CU254_17445.
* delta-Carotene <=> alpha-Carotene (R06962, EC 5.5.1.19). Catalysed by lycopene beta-cyclase: CU254_11880.
* Fe-coproporphyrin III <=> Heme. Fe-coproporphyrin III + 2 Hydrogen peroxide <=> Heme + 2 CO2 + 4 H2O (R11522, EC 1.3.98.5). Catalysed by hydrogen peroxide-dependent heme synthase: CU254_11085.
* L-Arogenate <=> L-Phenylalanine. L-Arogenate <=> L-Phenylalanine + H2O + CO2 (R00691, EC 4.2.1.51). Catalysed by prephenate dehydratase: CU254_40170.
* O-Acetyl-L-serine + Hydrogen sulfide <=> L-Cysteine. O-Acetyl-L-serine + Hydrogen sulfide <=> L-Cysteine + Acetate (R00897, EC 2.5.1.47). Catalysed by cysteine synthase: CU254_01260, cysK (CU254_13205).
* 3-Dehydroshikimate <=> 3,4-Dihydroxybenzoate. 3-Dehydroshikimate <=> 3,4-Dihydroxybenzoate + H2O (R01627, EC 4.2.1.118). Catalysed by 3-dehydroshikimate dehydratase: CU254_25635.
* trans,trans-Farnesyl diphosphate <=> di-trans,poly-cis-Undecaprenyl diphosphate. trans,trans-Farnesyl diphosphate + 8 Isopentenyl diphosphate <=> di-trans,poly-cis-Undecaprenyl diphosphate + 8 Diphosphate (R06447, EC 2.5.1.31). Catalysed by undecaprenyl diphosphate synthase: CU254_26430.
* trans,trans-Farnesyl diphosphate <=> (1E,4S,5E,7R)-Germacra-1(10),5-dien-11-ol. trans,trans-Farnesyl diphosphate + H2O <=> (1E,4S,5E,7R)-Germacra-1(10),5-dien-11-ol + Diphosphate (R07647, EC 4.2.3.22). Catalysed by germacradienol/geosmin synthase: CU254_05185.
* (1E,4S,5E,7R)-Germacra-1(10),5-dien-11-ol <=> Geosmin. (1E,4S,5E,7R)-Germacra-1(10),5-dien-11-ol + H2O <=> Geosmin + Acetone (R09487, EC 4.1.99.16). Catalysed by germacradienol/geosmin synthase: CU254_05185.
* Acyl-carrier protein + Malonyl-CoA <=> Malonyl-[acyl-carrier protein]. Malonyl-CoA + Acyl-carrier protein <=> CoA + Malonyl-[acyl-carrier protein] (R01626, EC 2.3.1.39). Catalysed by [acyl-carrier-protein] S-malonyltransferase: CU254_08565, CU254_30225.
* Ultra-long-chain mono-unsaturated trans-2-enoyl-[acyl-carrier protein] <=> Ultra-long-chain mono-unsaturated acyl-[acyl-carrier protein]. Ultra-long-chain mono-unsaturated acyl-[acyl-carrier protein] + NAD+ <=> Ultra-long-chain mono-unsaturated trans-2-enoyl-[acyl-carrier protein] + NADH + H+ (R13269, EC 1.3.1.118). Catalysed by meromycolic acid enoyl-[acyl-carrier protein] reductase: CU254_18080.
* Ultra-long-chain di-unsaturated trans-2-enoyl-[acyl-carrier protein] <=> Ultra-long-chain di-unsaturated acyl-[acyl-carrier protein]. Ultra-long-chain di-unsaturated acyl-[acyl-carrier protein] + NAD+ <=> Ultra-long-chain di-unsaturated trans-2-enoyl-[acyl-carrier protein] + NADH + H+ (R13273, EC 1.3.1.118). Catalysed by meromycolic acid enoyl-[acyl-carrier protein] reductase: CU254_18080.
* Acetyl-CoA <=> Malonyl-CoA. ATP + Acetyl-CoA + HCO3- <=> ADP + Orthophosphate + Malonyl-CoA (R00742, EC 6.4.1.2). Catalysed by acetyl-CoA carboxylase, biotin carboxylase subunit: CU254_12415; acetyl-CoA carboxylase biotin carboxyl carrier protein: CU254_12410, CU254_12905; acetyl-CoA/propionyl-CoA/long-chain acyl-CoA carboxylase, biotin carboxylase, biotin carboxyl carrier protein: CU254_03210; acetyl-CoA/propionyl-CoA carboxylase carboxyl transferase subunit: CU254_12900.
* Acetaldehyde <=> Acetate. Acetaldehyde + NAD+ + H2O <=> Acetate + NADH + H+ (R00710, EC 1.2.1.3). Catalysed by aldehyde dehydrogenase (NAD+): CU254_02975, CU254_22060.
* Acetate <=> Acetyl-CoA. ATP + Acetate + CoA <=> AMP + Diphosphate + Acetyl-CoA (R00235, EC 6.2.1.1). Catalysed by acetyl-CoA synthetase: CU254_14445, CU254_20275, acs (CU254_36680).
* Propanoyl-CoA + Acetyl-CoA <=> 2-Methylacetoacetyl-CoA. Propanoyl-CoA + Acetyl-CoA <=> CoA + 2-Methylacetoacetyl-CoA (R00927, EC 2.3.1.16). Catalysed by acetyl-CoA acyltransferase: CU254_10550, CU254_23935, CU254_11035, CU254_17260.
* cis-beta-D-Glucosyl-2-hydroxycinnamate <=> cis-2-Hydroxycinnamate. cis-beta-D-Glucosyl-2-hydroxycinnamate + H2O <=> cis-2-Hydroxycinnamate + D-Glucose (R04998, EC 3.2.1.21). Catalysed by beta-glucosidase: CU254_17175, CU254_21010; beta-glucosidase: CU254_23070, CU254_33240, CU254_39745.
* Acetaldehyde <=> Acetate. Acetaldehyde + NADP+ + H2O <=> Acetate + NADPH + H+ (R00711, EC 1.2.1.-). Catalysed by aldehyde dehydrogenase: CU254_33990.
* Malonyl-CoA <=> 3-Hydroxyhexadeca-4,6,8,10,12,14-hexaenoyl-[acp]. 8 Malonyl-CoA + 7 NADPH + 7 H+ + Acyl-carrier protein <=> 3-Hydroxyhexadeca-4,6,8,10,12,14-hexaenoyl-[acp] + 8 CoA + 8 CO2 + 6 H2O + 7 NADP+ (R11435). Catalysed by enediyne polyketide synthase: CU254_17290.
* 3-Hydroxyhexadeca-4,6,8,10,12,14-hexaenoyl-[acp] <=> 1,3,5,7,9,11,13-Pentadecaheptaene. 3-Hydroxyhexadeca-4,6,8,10,12,14-hexaenoyl-[acp] <=> 1,3,5,7,9,11,13-Pentadecaheptaene + CO2 + Acyl-carrier protein (R11436). Catalysed by enediyne core biosynthesis thioesterase: CU254_17295.
* Malonyl-CoA <=> Dodecanoyl-[acyl-carrier protein]. Malonyl-CoA + Acetyl-CoA <=> Dodecanoyl-[acyl-carrier protein] (R11671). Catalysed by 3-oxoacyl-[acyl-carrier protein] reductase: CU254_02375, CU254_05825, CU254_13060, CU254_18710, CU254_21720, CU254_22600, CU254_23940, CU254_25050, CU254_30610, CU254_35920, CU254_38685, CU254_39100, CU254_40315; [acyl-carrier-protein] S-malonyltransferase: CU254_08565, CU254_30225.
* L-Aspartate <=> Oxaloacetate. L-Aspartate + 2-Oxoglutarate <=> Oxaloacetate + L-Glutamate (R00355, EC 2.6.1.1). Catalysed by aspartate aminotransferase: CU254_42120.
* Phosphoenolpyruvate + Glycerone <=> Pyruvate + Glycerone phosphate (R01012, EC 2.7.1.121). Catalysed by phosphoenolpyruvate---glycerone phosphotransferase subunit DhaK: CU254_31170.
* Pyruvate <=> Phosphoenolpyruvate. ATP + Pyruvate <=> ADP + Phosphoenolpyruvate (R00200, EC 2.7.1.40). Catalysed by pyruvate kinase: pyk (CU254_10160).
* Pyruvate <=> Acetyl-CoA. Pyruvate + CoA + NAD+ <=> Acetyl-CoA + CO2 + NADH + H+ (R00209, EC 1.2.1.104). Catalysed by pyruvate dehydrogenase E1 component: aceE (CU254_08605), CU254_22050; dihydrolipoyl dehydrogenase: lpdA; pyruvate dehydrogenase E2 component (dihydrolipoyllysine-residue acetyltransferase): sucB (CU254_08770).
* Pyruvate <=> Acetyl-CoA. 2 Reduced ferredoxin + Acetyl-CoA + CO2 + 2 H+ <=> 2 Oxidized ferredoxin + Pyruvate + CoA (R01196, EC 1.2.7.11). Catalysed by 2-oxoglutarate/2-oxoacid ferredoxin oxidoreductase subunit alpha: CU254_01440; 2-oxoglutarate/2-oxoacid ferredoxin oxidoreductase subunit beta: CU254_01435.
* Oxaloacetate <=> Phosphoenolpyruvate. GTP + Oxaloacetate <=> GDP + Phosphoenolpyruvate + CO2 (R00431, EC 4.1.1.32). Catalysed by phosphoenolpyruvate carboxykinase (GTP): CU254_38775.
* Oxaloacetate <=> Phosphoenolpyruvate. ITP + Oxaloacetate <=> IDP + Phosphoenolpyruvate + CO2 (R00726, EC 4.1.1.32). Catalysed by phosphoenolpyruvate carboxykinase (GTP): CU254_38775.
* 4-Coumarate <=> 4-Hydroxystyrene. 4-Coumarate <=> 4-Hydroxystyrene + CO2 (R02952, EC 4.1.1.102). Catalysed by flavin prenyltransferase: CU254_23080.
* Sinapyl alcohol <=> Syringyl lignin (R03919, EC 1.11.1.21). Catalysed by catalase-peroxidase: katG (CU254_05470).
* Dopamine <=> 3,4-Dihydroxyphenylacetaldehyde. Dopamine + H2O + Oxygen <=> 3,4-Dihydroxyphenylacetaldehyde + Ammonia + Hydrogen peroxide (R04300, EC 1.4.3.21, 1.4.3.4). Catalysed by monoamine oxidase: CU254_12940; primary-amine oxidase: tynA (CU254_12085), CU254_19980, CU254_29700.
* (S)-4-Hydroxymandelate <=> 4-Hydroxyphenylglyoxylate. (S)-4-Hydroxymandelate + Oxygen <=> 4-Hydroxyphenylglyoxylate + Hydrogen peroxide (R06633, EC 1.1.3.46). Catalysed by 4-hydroxymandelate oxidase: CU254_03020.
* L-Tyrosine <=> 3-(4-Hydroxyphenyl)pyruvate. L-Tyrosine + 2-Oxoglutarate <=> 3-(4-Hydroxyphenyl)pyruvate + L-Glutamate (R00734, EC 2.6.1.1, 2.6.1.9). Catalysed by aspartate aminotransferase: CU254_42120; histidinol-phosphate aminotransferase: CU254_09180, CU254_28520, CU254_29265, hisC, CU254_41520.
* Coniferyl alcohol <=> Guaiacyl lignin (R02596, EC 1.11.1.21). Catalysed by catalase-peroxidase: katG.
* 4-Coumaryl alcohol <=> p-Hydroxyphenyl lignin (R04007, EC 1.11.1.21). Catalysed by catalase-peroxidase: katG.
* all-trans-Neurosporene <=> beta-Zeacarotene (R04801, EC 5.5.1.19). Catalysed by lycopene beta-cyclase: CU254_11880.
* Isopentenyl diphosphate + Geranyl diphosphate <=> 2-cis,6-trans-Farnesyl diphosphate. Geranyl diphosphate + Isopentenyl diphosphate <=> 2-cis,6-trans-Farnesyl diphosphate + Diphosphate (R08528, EC 2.5.1.68). Catalysed by short-chain Z-isoprenyl diphosphate synthase: CU254_32925.
* Dimethylallyl diphosphate <=> tRNA containing 6-isopentenyladenosine. Dimethylallyl diphosphate + tRNA adenine <=> Diphosphate + tRNA containing 6-isopentenyladenosine (R01122, EC 2.5.1.75). Catalysed by tRNA dimethylallyltransferase: CU254_09720.
* Dimethylallyl diphosphate <=> 1-Hydroxy-2-methyl-2-butenyl 4-diphosphate. Dimethylallyl diphosphate + 2 Oxidized ferredoxin + H2O <=> 1-Hydroxy-2-methyl-2-butenyl 4-diphosphate + 2 Reduced ferredoxin + 2 H+ (R08210, EC 1.17.7.4). Catalysed by 4-hydroxy-3-methylbut-2-en-1-yl diphosphate reductase: ispH, CU254_32820.
* Menaquinone <=> Menaquinol. Menaquinone + H+ + NADH <=> Menaquinol + NAD+ (R02964, EC 1.6.5.2). Catalysed by NAD(P)H dehydrogenase (quinone): CU254_03290; NAD(P)H dehydrogenase (quinone): CU254_19195, CU254_24810, CU254_31200; NAD(P)H dehydrogenase (quinone): CU254_20205, CU254_40450.
* 6-Amino-6-deoxyfutalosine <=> Futalosine. 6-Amino-6-deoxyfutalosine + H2O <=> Futalosine + Ammonia (R10695, EC 3.5.4.40). Catalysed by aminodeoxyfutalosine deaminase: add (CU254_17415).
* Phenazine-1-carboxylate <=> 1-Hydroxyphenazine. Phenazine-1-carboxylate + NADH + Oxygen + H+ <=> 1-Hydroxyphenazine + NAD+ + CO2 + H2O (R11578, EC 1.14.13.218). Catalysed by 5-methylphenazine-1-carboxylate 1-monooxygenase: CU254_21595.
* 2,3-Dihydroxybenzoate <=> Enterochelin. 6 ATP + 3 2,3-Dihydroxybenzoate + 3 L-Serine <=> Enterochelin + 6 AMP + 6 Diphosphate (R07644, EC 6.3.2.14). Catalysed by 2,3-dihydroxybenzoate---[aryl-carrier protein] ligase: CU254_12985.
* Isochorismate <=> Salicylate. Isochorismate <=> Salicylate + Pyruvate (R06602, EC 4.2.99.21). Catalysed by salicylate synthetase: CU254_13000.
* Phylloquinol <=> Phylloquinone. Phylloquinone + NADH + H+ <=> Phylloquinol + NAD+ (R03816, EC 1.6.5.2). Catalysed by NAD(P)H dehydrogenase (quinone): CU254_03290; NAD(P)H dehydrogenase (quinone): CU254_19195, CU254_24810, CU254_31200; NAD(P)H dehydrogenase (quinone): CU254_20205, CU254_40450.
* Diacetyl <=> (S)-Acetoin. Diacetyl + NADH + H+ <=> (S)-Acetoin + NAD+ (R09078, EC 1.1.1.304). Catalysed by meso-butanediol dehydrogenase / (S,S)-butanediol dehydrogenase / diacetyl reductase: CU254_29690, CU254_30915.
* L-Valine <=> 3-Methyl-2-oxobutanoic acid. L-Valine + H2O + NAD+ <=> 3-Methyl-2-oxobutanoic acid + Ammonia + NADH + H+ (R01434, EC 1.4.1.23). Catalysed by valine dehydrogenase (NAD+): CU254_28145, CU254_42095.
* 2-Oxoglutarate <=> Succinyl-CoA. 2 Reduced ferredoxin + Succinyl-CoA + CO2 + 2 H+ <=> 2 Oxidized ferredoxin + 2-Oxoglutarate + CoA (R01197, EC 1.2.7.11, 1.2.7.3). Catalysed by 2-oxoglutarate/2-oxoacid ferredoxin oxidoreductase subunit alpha: CU254_01440; 2-oxoglutarate/2-oxoacid ferredoxin oxidoreductase subunit beta: CU254_01435.
* 2-Oxoglutarate <=> Succinyl-CoA. 2-Oxoglutarate + CoA + NAD+ <=> Succinyl-CoA + CO2 + NADH + H+ (R08549, EC 1.2.1.105). Catalysed by dihydrolipoyl dehydrogenase: lpdA; multifunctional 2-oxoglutarate metabolism enzyme: kgd (CU254_32270).
* L-Glutamate <=> 2-Oxoglutarate. 2 L-Glutamate + NADP+ <=> L-Glutamine + 2-Oxoglutarate + NADPH + H+ (R00114, EC 1.4.1.13). Catalysed by glutamate synthase (NADPH) large chain: CU254_09395, CU254_28430; glutamate synthase (NADPH) small chain: gltD (CU254_09400), gltD (CU254_28435).
* L-Glutamate <=> L-Glutamyl 5-phosphate. ATP + L-Glutamate <=> ADP + L-Glutamyl 5-phosphate (R00239, EC 2.7.2.11). Catalysed by glutamate 5-kinase: CU254_26855.
* L-Glutamate <=> N-Acetyl-L-glutamate. Acetyl-CoA + L-Glutamate <=> CoA + N-Acetyl-L-glutamate (R00259, EC 2.3.1.1). Catalysed by amino-acid N-acetyltransferase: CU254_24785; glutamate N-acetyltransferase / amino-acid N-acetyltransferase: CU254_22475; N-acetylglutamate synthase: CU254_03590.
* N-Acetyl-L-glutamate <=> N-Acetyl-L-glutamate 5-phosphate. ATP + N-Acetyl-L-glutamate <=> ADP + N-Acetyl-L-glutamate 5-phosphate (R02649, EC 2.7.2.8). Catalysed by acetylglutamate kinase: argB (CU254_22470).
* L-Glutamate + L-Aspartate 4-semialdehyde <=> 2-Oxoglutarate + L-2,4-Diaminobutanoate (R06977, EC 2.6.1.76). Catalysed by diaminobutyrate-2-oxoglutarate transaminase: CU254_23795, ectB (CU254_35665).
* Uroporphyrinogen I <=> Coproporphyrinogen I. Uroporphyrinogen I <=> Coproporphyrinogen I + 4 CO2 (R04972, EC 4.1.1.37). Catalysed by uroporphyrinogen decarboxylase: CU254_11075.
* Coproporphyrinogen III <=> Coproporphyrin III. Coproporphyrinogen III + 3 Oxygen <=> Coproporphyrin III + 3 Hydrogen peroxide (R04178, EC 1.3.3.15). Catalysed by protoporphyrinogen/coproporphyrinogen III oxidase: hemG.
* Protoporphyrin <=> Magnesium protoporphyrin. ATP + Protoporphyrin + Magnesium cation + H2O <=> ADP + Orthophosphate + Magnesium protoporphyrin + 2 H+ (R03877, EC 6.6.1.1). Catalysed by magnesium chelatase subunit D: CU254_28535; magnesium chelatase subunit I: CU254_18105.
* Heme <=> Heme O. Heme + H2O + trans,trans-Farnesyl diphosphate <=> Heme O + Diphosphate (R07411, EC 2.5.1.141). Catalysed by heme o synthase: CU254_11745.
* Heme O <=> Heme A. Heme O + H2O + 2 Acceptor <=> Heme A + 2 Reduced acceptor (R07412, EC 1.17.99.9). Catalysed by heme a synthase: CU254_11785.
* Heme <=> Biliverdin. Heme + 6 Reduced ferredoxin + 3 Oxygen + 6 H+ <=> Biliverdin + Fe2+ + CO + 6 Oxidized ferredoxin + 3 H2O (R11579, EC 1.14.15.20). Catalysed by heme oxygenase (biliverdin-producing, ferredoxin): CU254_35115.
* 3-Phospho-D-glycerate <=> 3-Phospho-D-glyceroyl phosphate. ATP + 3-Phospho-D-glycerate <=> ADP + 3-Phospho-D-glyceroyl phosphate (R01512, EC 2.7.2.3). Catalysed by phosphoglycerate kinase: pgk (CU254_11685).
* 3-Phospho-D-glycerate <=> 3-Phosphonooxypyruvate. 3-Phospho-D-glycerate + NAD+ <=> 3-Phosphonooxypyruvate + NADH + H+ (R01513, EC 1.1.1.95). Catalysed by D-3-phosphoglycerate dehydrogenase / 2-oxoglutarate reductase: CU254_06920, CU254_36080.
* L-Serine <=> Pyruvate. L-Serine <=> Pyruvate + Ammonia (R00220, EC 4.3.1.17, 4.3.1.19). Catalysed by L-serine dehydratase: CU254_07410; threonine dehydratase: CU254_06640, CU254_33030, CU254_37180, CU254_37225.
* L-Serine <=> O-Phospho-L-serine. O-Phospho-L-serine + H2O <=> L-Serine + Orthophosphate (R00582, EC 3.1.3.3). Catalysed by phosphoserine phosphatase: serB (CU254_31095).
* O-Phospho-L-serine <=> 3-Phosphonooxypyruvate. O-Phospho-L-serine + 2-Oxoglutarate <=> 3-Phosphonooxypyruvate + L-Glutamate (R04173, EC 2.6.1.52). Catalysed by phosphoserine aminotransferase: CU254_35080.
* L-Serine <=> L-Cysteine. L-Serine + Hydrogen sulfide <=> L-Cysteine + H2O (R00891, EC 4.2.1.22). Catalysed by cystathionine beta-synthase: CU254_33060.
* L-Serine <=> L-Cystathionine. L-Serine + L-Homocysteine <=> L-Cystathionine + H2O (R01290, EC 4.2.1.22). Catalysed by cystathionine beta-synthase: CU254_33060.
* L-Homocysteine <=> L-Methionine. 5-Methyltetrahydrofolate + L-Homocysteine <=> Tetrahydrofolate + L-Methionine (R00946, EC 2.1.1.13). Catalysed by 5-methyltetrahydrofolate--homocysteine methyltransferase: CU254_13340.
* 2-(2'-Methylthio)ethylmalic acid <=> 3-(2'-Methylthio)ethylmalic acid (R08620, EC 4.2.1.170). Catalysed by 3-isopropylmalate/(R)-2-methylmalate dehydratase large subunit: leuC.
* 2-Oxo-5-methylthiopentanoic acid <=> Homomethionine. 2-Oxo-5-methylthiopentanoic acid + L-Amino acid <=> Homomethionine + 2-Oxo acid (R08622, EC 2.6.1.-). Catalysed by branched-chain amino acid aminotransferase: CU254_08815, CU254_21445.
* D-Glycerate <=> 2-Phospho-D-glycerate. D-Glycerate + ATP <=> 2-Phospho-D-glycerate + ADP (R08572, EC 2.7.1.165). Catalysed by glycerate 2-kinase: CU254_07530, CU254_30620.
* 2-Phospho-D-glycerate <=> Phosphoenolpyruvate. 2-Phospho-D-glycerate <=> Phosphoenolpyruvate + H2O (R00658, EC 4.2.1.11). Catalysed by enolase 1/2/3: CU254_13725, CU254_33630.
* 2-Phospho-D-glycerate <=> 3-Phospho-D-glycerate (R01518, EC 5.4.2.11). Catalysed by 2,3-bisphosphoglycerate-dependent phosphoglycerate mutase: CU254_01025.
* Ammonia <=> L-Glutamine. L-Glutamine + H2O <=> L-Glutamate + Ammonia (R00256, EC 3.5.1.2, 6.3.5.5). Catalysed by carbamoyl-phosphate synthase large subunit: carB; carbamoyl-phosphate synthase small subunit: CU254_11490; phosphoribosylformylglycinamidine synthase subunit PurQ / glutaminase: CU254_37720.
* L-Proline <=> (S)-1-Pyrroline-5-carboxylate. L-Proline + NAD+ <=> (S)-1-Pyrroline-5-carboxylate + NADH + H+ (R01248, EC 1.5.1.2). Catalysed by pyrroline-5-carboxylate reductase: proC (CU254_01075).
* L-Proline <=> (S)-1-Pyrroline-5-carboxylate. L-Proline + NADP+ <=> (S)-1-Pyrroline-5-carboxylate + NADPH + H+ (R01251, EC 1.5.1.2). Catalysed by pyrroline-5-carboxylate reductase: proC.
* L-Proline <=> (S)-1-Pyrroline-5-carboxylate. L-Proline + Quinone <=> (S)-1-Pyrroline-5-carboxylate + Hydroquinone (R01253, EC 1.5.5.2). Catalysed by proline dehydrogenase: CU254_11175.
* ATP + Glycerol <=> ADP + sn-Glycerol 3-phosphate (R00847, EC 2.7.1.30). Catalysed by glycerol kinase: glpK (CU254_03175), CU254_16625.
* Links sn-Glycerol 3-phosphate and Glycerol. sn-Glycerol 3-phosphate + H2O <=> Glycerol + Orthophosphate (R00841, EC 3.1.3.21). Catalysed by glycerol-1-phosphatase: CU254_22410.
* Links D-Glyceraldehyde and D-Glycerate. D-Glyceraldehyde + NAD+ + H2O <=> D-Glycerate + NADH + H+ (R01752, EC 1.2.1.3). Catalysed by aldehyde dehydrogenase (NAD+): CU254_02975, CU254_22060.
* CDP-diacylglycerol <=> Phosphatidylserine. CDP-diacylglycerol + L-Serine <=> CMP + Phosphatidylserine (R01800, EC 2.7.8.8). Catalysed by CDP-diacylglycerol---serine O-phosphatidyltransferase: pssA (CU254_35480).
* Phosphatidylserine <=> Phosphatidylethanolamine. Phosphatidylserine <=> Phosphatidylethanolamine + CO2 (R02055, EC 4.1.1.65). Catalysed by phosphatidylserine decarboxylase: CU254_35475.
* Phosphatidate <=> CDP-diacylglycerol. CTP + Phosphatidate <=> Diphosphate + CDP-diacylglycerol (R01799, EC 2.7.7.41). Catalysed by phosphatidate cytidylyltransferase: CU254_08065.
* Phosphatidate <=> 1-Acyl-sn-glycerol 3-phosphate. Phosphatidate + CoA <=> 1-Acyl-sn-glycerol 3-phosphate + Acyl-CoA (R02241, EC 2.3.1.51). Catalysed by 1-acyl-sn-glycerol-3-phosphate acyltransferase: CU254_03665, CU254_05850, CU254_10090, CU254_22270.
* Phosphatidylcholine <=> 1,2-Diacyl-sn-glycerol. Phosphatidylcholine + H2O <=> 1,2-Diacyl-sn-glycerol + Choline phosphate (R01312, EC 3.1.4.3). Catalysed by phospholipase C: CU254_15080, CU254_17990, CU254_18770, CU254_18775, CU254_27800, CU254_30590.
* 1,2-Diacyl-sn-glycerol <=> Phosphatidate. ATP + 1,2-Diacyl-sn-glycerol <=> ADP + Phosphatidate (R02240, EC 2.7.1.107). Catalysed by diacylglycerol kinase (ATP): CU254_18315.

This pathway is Biosynthesis of secondary metabolites - Amycolatopsis sp. AA4.
KEGG pathway amyc01110
